# Cardiolipin Biosynthesis CL(15:0/15:0/16:0/26:0) (SMP0010558, PW011416)

Organism: Saccharomyces cerevisiae
Category: Metabolite Pathway / Metabolic

## Summary
The biosynthesis of cardiolipin (CL) begins in the endoplasmic reticulum. Glycerone phosphate interacts with an NADPH resulting in the release of NADP and glycerol 3-phosphate. Glycerol 3-phosphate reacts with glycerol-3-phosphate O-acyltransferase resulting in the release of 1-acyl-sn-glycerol 3-phosphate (lysophosphatidic acid or LysoPA). The resulting compound reacts with an acyl-CoA via lysophosphatidate acyltransferase, resulting in the release of a phosphatidic acid (PA or 1,2-diacyl-sn-glycerol 3-phosphate). Phosphatidic acid is transported to the mitochondrial outer membrane. Once in, it gets transported into the mitochondrial inner membrane. The phosphatidic acid reacts with cytidine triphosphate through a phosphatidate cytidyltransferase resulting in the release of a CDP-diacylglycerol (CDP-DG). The resulting compound reacts with a glycerol 3-phosphate through a CDP-diacylglycerol-glycerol-3-phosphate 3-phosphatidyltransferase resulting in the release of cytidine monophosphate and phosphatidylglycerophosphate (PGP). PGP reacts with phosphatidylglycerophosphatase GEP4 resulting in the release of phosphatidylglycerol (PG). PG reacts with a CDP-DG through a cardiolipin synthase resulting in the release of CL and cytidine monophosphate. Cardiolipin remodelling begins with the removal of an acyl chain to form 1-monolysocardiolipin (1-MLCL) via the lipase Cld1p. This is followed by the enzyme Taz1p transferring an acyl chain from a phospholipid (e.g. phosphatidylcholine) to reform cardiolipin.

## Proteins
Glycerol-3-phosphate O-acyltransferase 2 (GPT2, P36148); Glycerol-3-phosphate O-acyltransferase 1 (SCT1, P32784); acyl-CoA:lyso-phospholipid acyltransferase (ALE1, Q08548); Probable 1-acyl-sn-glycerol-3-phosphate acyltransferase (SLC1, P33333); Lipase 4 (TGL4, P36165); Lysophosphatidic acid:oleoyl-CoA acyltransferase 1 (LOA1, Q06508); Lipase 5 (TGL5, Q12043); CDP-diacylglycerol--glycerol-3-phosphate 3-phosphatidyltransferase (PGS1, P25578); Phosphatidate cytidylyltransferase, mitochondrial (TAM41, P53230); Phosphatidylglycerophosphatase GEP4, mitochondrial (GEP4, P38812); Protein UPS1, mitochondrial (UPS1, Q05776); Mitochondrial distribution and morphology protein 34 (MDM34, P53083); Phosphatidate cytidylyltransferase (CDS1, P38221); Mitochondrial distribution and morphology protein 35 (MDM35, O60200); Maintenance of mitochondrial morphology protein 1 (MMM1, P41800); Mitochondrial distribution and morphology protein 10 (MDM10, P18409); Mitochondrial distribution and morphology protein 12 (MDM12, Q92328); Cardiolipin synthase (CMP-forming) (CRD1, Q07560); lipase Cldp1 (CENPK1137D_3078, N1P9W4); transacylase Taz1p (CENPK1137D_1833, N1NWI7)

## Metabolites
(2E)-Hexadecenoyl-CoA; 1-MLCL(0:0/15:0/16:0/26:0); 1-palmitoylglycerol 3-phosphate; 2-MLCL(15:0/16:0/26:0/0:0); CDP-DG(15:0/15:0); CDP-DG(16:0/26:0); CL(15:0/15:0/16:0/26:0); Coenzyme A; Cytidine monophosphate; Cytidine triphosphate; Glycerol 3-phosphate; Glycerone phosphate; Hydrogen Ion; NADP; NADPH; PA(15:0/15:0); PG(15:0/15:0); PGP(15:0/15:0); Palmityl-CoA; Phosphate; Pyrophosphate; Water

## Steps
1. Hydrogen Ion + Glycerone phosphate + NADPH => NADP + Glycerol 3-phosphate
2. (2E)-Hexadecenoyl-CoA + Glycerol 3-phosphate => Coenzyme A + 1-palmitoylglycerol 3-phosphate; catalyst: Glycerol-3-phosphate O-acyltransferase (GPT2, SCT1)
3. Palmityl-CoA + 1-palmitoylglycerol 3-phosphate => Coenzyme A + PA(15:0/15:0); catalyst: oleoyl-CoA: lysophosphatidate acyltransferase (LOA1, ALE1, TGL4, SLC1, TGL5)
4. Transport: PA(15:0/15:0) [Mitochondrial Outer Membrane] => PA(15:0/15:0) [Inner Membrane]; transporter: Ups1/Mdm35p heterodimer (UPS1, MDM35)
5. Transport: PA(15:0/15:0) [Endoplasmic Reticulum] => PA(15:0/15:0) [Mitochondrial Outer Membrane]; transporter: ERMES COMPLEX (MMM1, MDM12, MDM10, MDM34)
6. Cytidine triphosphate + Hydrogen Ion + PA(15:0/15:0) => CDP-DG(15:0/15:0) + Pyrophosphate; catalyst: Phosphatidate cytidylyltransferase (CDS1, TAM41); EC 2.7.7.41
7. CDP-DG(15:0/15:0) + Glycerol 3-phosphate => Cytidine monophosphate + PGP(15:0/15:0) + Hydrogen Ion; catalyst: CDP-diacylglycerol--glycerol-3-phosphate 3-phosphatidyltransferase (PGS1); EC 2.7.8.5
8. Water + PGP(15:0/15:0) => PG(15:0/15:0) + Phosphate; catalyst: Phosphatidylglycerophosphatase GEP4, mitochondrial (GEP4); EC 3.1.3.27
9. CDP-DG(16:0/26:0) + PG(15:0/15:0) => Cytidine monophosphate + Hydrogen Ion + CL(15:0/15:0/16:0/26:0); catalyst: Cardiolipin synthase (CMP-forming) (CRD1); EC 2.7.8.41
10. CL(15:0/15:0/16:0/26:0) => CL(15:0/15:0/16:0/26:0) (the change is not specified)
11. CL(15:0/15:0/16:0/26:0) => 1-MLCL(0:0/15:0/16:0/26:0); catalyst: lipase Cldp1 (CENPK1137D_3078)
12. 1-MLCL(0:0/15:0/16:0/26:0) => 2-MLCL(15:0/16:0/26:0/0:0)
13. 2-MLCL(15:0/16:0/26:0/0:0) => 2-MLCL(15:0/16:0/26:0/0:0) (the change is not specified)
14. 2-MLCL(15:0/16:0/26:0/0:0) => CL(15:0/15:0/16:0/26:0); catalyst: transacylase Taz1p (CENPK1137D_1833)

## References
PMID 8196651, PMID 7961476, PMID 15210723, PMID 7476212, PMID 8789261, PMID 9169874, PMID 11544256, PMID 8196765, PMID 24374639, PMID 7608137, PMID 1332308, PMID 8972579, PMID 8203164